One subsystem of Bl_obeum_A2162 (cumbof/muODE), a genome-scale metabolic model of an organism or community that the file does not name: 5 reactions and 1 gene.

1. acyl-CoA oxidase (octadecanoyl-CoA), peroxisomal, EC 1.3.3.6
   H+ + O2 + strcoa → H2O2 + (2E)-Octadecenoyl-CoA  (cytosol)
   Genes: NZ_DS483517_1_385

2. acyl-CoA oxidase (hexadecanoyl-CoA), peroxisomal, EC 1.3.3.6
   O2 + Palmitoyl-CoA → H2O2 + (2E)-Hexadecenoyl-CoA  (cytosol)
   Genes: NZ_DS483517_1_385

3. acyl-CoA oxidase, EC 1.3.3.6
   O2 + Myristoyl-CoA → H2O2 + (2E)-Tetradecenoyl-CoA  (cytosol)
   Genes: NZ_DS483517_1_385

4. acyl-CoA oxidase (dodecanoyl-CoA), peroxisomal, EC 1.3.3.6
   O2 + Lauroyl-CoA → H2O2 + (2E)-Dodecenoyl-CoA  (cytosol)
   Genes: NZ_DS483517_1_385

5. acyl-CoA oxidase (decanoyl-CoA), peroxisomal, EC 1.3.3.6
   O2 + Decanoyl-CoA → H2O2 + (2E)-Decenoyl-CoA  (cytosol)
   Genes: NZ_DS483517_1_385

Subsystem: propanoyl-CoA degradation II